Pathway: Metabolic pathways - Bacillus stercoris (part 8 of 8)
KEGG pathway bstr01100
Organism: Bacillus stercoris (Prokaryotes > Bacteria > Bacilli > Bacillus)
Genes are placed on KEGG's reference pathway by orthology. The organism may not use every step.

[Further reactions]
- 4-Hydroxy-2-oxoglutarate <=> Glyoxylate. 4-Hydroxy-2-oxoglutarate <=> Pyruvate + Glyoxylate (R00470, EC 4.1.3.42). Catalysed by 2-dehydro-3-deoxyphosphogluconate aldolase / (4S)-4-hydroxy-2-oxoglutarate aldolase: eda.
- L-Asparagine <=> L-Aspartate. L-Asparagine + H2O <=> L-Aspartate + Ammonia (R00485, EC 3.5.1.1). Catalysed by L-asparaginase: ansZ (QI003_01575), ansA (QI003_11715), ansA (QI003_15145).
- L-Asparagine <=> L-Aspartate. ATP + L-Aspartate + L-Glutamine + H2O <=> AMP + Diphosphate + L-Asparagine + L-Glutamate (R00578, EC 6.3.5.4). Catalysed by asparagine synthase (glutamine-hydrolysing): asnB (QI003_05830), asnB (QI003_18480), asnB (QI003_23530).
- ITP <=> IMP. ITP + H2O <=> IMP + Diphosphate (R00720, EC 3.6.1.66). Catalysed by XTP/dITP diphosphohydrolase: rdgB.
- ITP <=> IDP. ATP + IDP <=> ADP + ITP (R00722, EC 2.7.4.6). Catalysed by nucleoside-diphosphate kinase: ndk.
- Ethanol <=> Acetaldehyde. Ethanol + NAD+ <=> Acetaldehyde + NADH + H+ (R00754, EC 1.1.1.1). Catalysed by S-(hydroxymethyl)glutathione dehydrogenase / alcohol dehydrogenase: adhB.
- Maltose 6'-phosphate <=> D-Glucose 6-phosphate. H2O + Maltose 6'-phosphate <=> D-Glucose + D-Glucose 6-phosphate (R00838, EC 3.2.1.122). Catalysed by maltose-6'-phosphate glucosidase: glvA.
- D-Sorbitol <=> D-Fructose. D-Sorbitol + NAD+ <=> D-Fructose + NADH + H+ (R00875, EC 1.1.1.14). Catalysed by L-iditol 2-dehydrogenase: gutB.
- D-Ribose <=> D-Ribose 5-phosphate. ATP + D-Ribose <=> ADP + D-Ribose 5-phosphate (R01051, EC 2.7.1.15). Catalysed by ribokinase: rbsK (QI003_21405).
- ADP-ribose <=> D-Ribose 5-phosphate. ADP-ribose + H2O <=> AMP + D-Ribose 5-phosphate (R01054, EC 3.6.1.13, 3.6.1.-). Catalysed by ADP-ribose diphosphatase: nudF (QI003_11730), nudF (QI003_15160).
- Butanoylphosphate <=> Butanoyl-CoA. Butanoyl-CoA + Orthophosphate <=> CoA + Butanoylphosphate (R01174, EC 2.3.1.19). Catalysed by phosphate butyryltransferase: yqiS (QI003_15420).
- 2-Oxosuccinamate <=> Oxaloacetate. 2-Oxosuccinamate + H2O <=> Oxaloacetate + Ammonia (R00348, EC 3.5.1.3). Catalysed by omega-amidase: mtnU.
- Acyl-[acyl-carrier protein] <=> trans-2,3-Dehydroacyl-[acyl-carrier protein]. Acyl-[acyl-carrier protein] + NADP+ <=> trans-2,3-Dehydroacyl-[acyl-carrier protein] + NADPH + H+ (R01404, EC 1.3.1.10, 1.3.1.104). Catalysed by enoyl-[acyl-carrier protein] reductase I: fabI; enoyl-[acyl-carrier protein] reductase III: fabL.
- 1,4-beta-D-Xylan <=> D-Xylose. D-Xylose + 1,4-beta-D-Xylan <=> 1,4-beta-D-Xylan + H2O (R01433, EC 3.2.1.37). Catalysed by xylan 1,4-beta-xylosidase: xynB (QI003_09505), xynB (QI003_12930).
- D-Xylose <=> D-Xylulose (R01432, EC 5.3.1.5). Catalysed by xylose isomerase: xylA.
- Cob(I)alamin <=> Cobamide coenzyme. ATP + Cob(I)alamin <=> Triphosphate + Cobamide coenzyme (R01492, EC 2.5.1.17). Catalysed by cob(I)alamin adenosyltransferase: yvqK.
- Deoxycytidine <=> dCMP. dCMP + H2O <=> Deoxycytidine + Orthophosphate (R01664, EC 3.1.3.5). Catalysed by 5'-nucleotidase: yunD; 2',3'-cyclic-nucleotide 2'-phosphodiesterase / 3'-nucleotidase / 5'-nucleotidase: yfkN.
- Deoxycytidine <=> dCMP. ATP + Deoxycytidine <=> ADP + dCMP (R01666, EC 2.7.1.74). Catalysed by deoxyadenosine/deoxycytidine kinase: dck.
- Butanoylphosphate <=> Butanoic acid. ATP + Butanoic acid <=> ADP + Butanoylphosphate (R01688, EC 2.7.2.7). Catalysed by butyrate kinase: buk (QI003_15410).
- Butanoic acid <=> Butanoyl-CoA. Butanoyl-CoA + Acetate <=> Butanoic acid + Acetyl-CoA (R01179, EC 2.8.3.8). Catalysed by acetate CoA/acetoacetate CoA-transferase alpha subunit: QI003_10680, QI003_14110; acetate CoA/acetoacetate CoA-transferase beta subunit: QI003_10675, QI003_14105.
- (R)-S-Lactoylglutathione <=> (R)-Lactate. (R)-S-Lactoylglutathione + H2O <=> Glutathione + (R)-Lactate (R01736, EC 3.1.2.6). Catalysed by hydroxyacylglutathione hydrolase: yqgX (QI003_15790).
- 2-Keto-D-gluconic acid <=> D-Gluconic acid. D-Gluconic acid + NADP+ <=> 2-Keto-D-gluconic acid + NADPH + H+ (R01739, EC 1.1.1.215). Catalysed by glyoxylate/hydroxypyruvate/2-ketogluconate reductase: yvcT.
- O-Acetyl-L-homoserine <=> L-Homoserine. Acetyl-CoA + L-Homoserine <=> CoA + O-Acetyl-L-homoserine (R01776, EC 2.3.1.31). Catalysed by homoserine O-succinyltransferase/O-acetyltransferase: metA.
- O-Acetyl-L-homoserine <=> L-Homocysteine. O-Acetyl-L-homoserine + Thiosulfate + Thioredoxin + H+ <=> L-Homocysteine + Sulfite + Thioredoxin disulfide + Acetate (R02026). Catalysed by cystathionine gamma-synthase: metI.
- Imidazole-4-acetaldehyde <=> Imidazole-4-acetate. Imidazole-4-acetaldehyde + NAD+ + H2O <=> Imidazole-4-acetate + NADH + H+ (R04065, EC 1.2.1.3). Catalysed by aldehyde dehydrogenase (NAD+): dhaS, ywdH, aldY, aldX.
- N-Methylhistamine <=> Methylimidazole acetaldehyde. N-Methylhistamine + H2O + Oxygen <=> Methylimidazole acetaldehyde + Ammonia + Hydrogen peroxide (R04674, EC 1.4.3.4). Catalysed by monoamine oxidase: QI003_10200, QI003_13630.
- D-Mannitol 1-phosphate <=> D-Fructose 6-phosphate. D-Mannitol 1-phosphate + NAD+ <=> D-Fructose 6-phosphate + NADH + H+ (R00758, EC 1.1.1.17). Catalysed by mannitol-1-phosphate 5-dehydrogenase: mtlD (QI003_02260).
- (S)-Lactaldehyde <=> Methylglyoxal. (S)-Lactaldehyde + NADP+ <=> Methylglyoxal + NADPH + H+ (R02260, EC 1.1.1.283). Catalysed by methylglyoxal/glyoxal reductase: ytbE (QI003_17715), pgoN (QI003_20190).
- Nicotinamide-beta-riboside <=> Nicotinamide. Nicotinamide-beta-riboside + Orthophosphate <=> Nicotinamide + alpha-D-Ribose 1-phosphate (R02294, EC 2.4.2.1). Catalysed by purine-nucleoside phosphorylase: QI003_11665, QI003_15095; purine-nucleoside phosphorylase: deoD.
- Nicotinamide-beta-riboside <=> Nicotinamide D-ribonucleotide. Nicotinamide D-ribonucleotide + H2O <=> Nicotinamide-beta-riboside + Orthophosphate (R02323, EC 3.1.3.5). Catalysed by 5'-nucleotidase: yunD; 2',3'-cyclic-nucleotide 2'-phosphodiesterase / 3'-nucleotidase / 5'-nucleotidase: yfkN.
- Nicotinamide D-ribonucleotide <=> NAD+. ATP + Nicotinamide D-ribonucleotide <=> Diphosphate + NAD+ (R00137, EC 2.7.7.18). Catalysed by nicotinate-nucleotide adenylyltransferase: nadD.
- L-Rhamnose <=> L-Rhamnulose (R02437, EC 5.3.1.14). Catalysed by L-rhamnose isomerase: rhaA (QI003_18930).
- L-Rhamnulose <=> L-Rhamnulose 1-phosphate. ATP + L-Rhamnulose <=> ADP + L-Rhamnulose 1-phosphate (R03014, EC 2.7.1.5). Catalysed by rhamnulokinase: rhaB.
- Deoxycytidine <=> Deoxyuridine. Deoxycytidine + H2O <=> Deoxyuridine + Ammonia (R02485, EC 3.5.4.5). Catalysed by cytidine deaminase: cdd.
- Deoxyuridine <=> dUMP. ATP + Deoxyuridine <=> ADP + dUMP (R02099, EC 2.7.1.21). Catalysed by thymidine kinase: tdk.
- Deoxyuridine <=> dUMP. dUMP + H2O <=> Deoxyuridine + Orthophosphate (R02102, EC 3.1.3.5). Catalysed by 5'-nucleotidase: yunD; 2',3'-cyclic-nucleotide 2'-phosphodiesterase / 3'-nucleotidase / 5'-nucleotidase: yfkN.
- Deoxyuridine <=> Uracil. Deoxyuridine + Orthophosphate <=> Uracil + 2-Deoxy-D-ribose 1-phosphate (R02484, EC 2.4.2.2, 2.4.2.1). Catalysed by pyrimidine-nucleoside phosphorylase: pdp; purine-nucleoside phosphorylase: QI003_11665, QI003_15095; purine-nucleoside phosphorylase: deoD.
- (R)-S-Lactoylglutathione <=> Methylglyoxal. (R)-S-Lactoylglutathione <=> Glutathione + Methylglyoxal (R02530, EC 4.4.1.5). Catalysed by lactoylglutathione lyase: yetH (QI003_03970), QI003_17530, glxA (QI003_22680), yyaH (QI003_24080).
- Mannitol <=> D-Mannitol 1-phosphate. Protein N(pi)-phospho-L-histidine + Mannitol <=> Protein histidine + D-Mannitol 1-phosphate (R02704, EC 2.7.1.197). Catalysed by mannitol PTS system EIIA component: mtlF (QI003_02255); mannitol PTS system EIICBA or EIICB component: mtlA (QI003_02250).
- beta-D-Fructose 6-phosphate <=> alpha-D-Glucose 6-phosphate. alpha-D-Glucose 6-phosphate <=> beta-D-Fructose 6-phosphate (R02740, EC 5.3.1.9). Catalysed by glucose-6-phosphate isomerase: pgi.
- 2-Deoxy-D-ribose 1-phosphate <=> 2-Deoxy-D-ribose 5-phosphate (R02749, EC 5.4.2.7). Catalysed by phosphopentomutase: deoB.
- 2-Deoxy-D-ribose 5-phosphate <=> D-Glyceraldehyde 3-phosphate. 2-Deoxy-D-ribose 5-phosphate <=> D-Glyceraldehyde 3-phosphate + Acetaldehyde (R01066, EC 4.1.2.4). Catalysed by deoxyribose-phosphate aldolase: deoC (QI003_23275).
- 2-Deoxy-D-ribose 5-phosphate <=> Deoxyribose. 2-Deoxy-D-ribose 5-phosphate + ADP <=> Deoxyribose + ATP (R02750, EC 2.7.1.15). Catalysed by ribokinase: rbsK.
- 3-Oxoacyl-[acyl-carrier protein] <=> (3R)-3-Hydroxyacyl-[acyl-carrier protein]. (3R)-3-Hydroxyacyl-[acyl-carrier protein] + NADP+ <=> 3-Oxoacyl-[acyl-carrier protein] + NADPH + H+ (R02767, EC 1.1.1.100). Catalysed by 3-oxoacyl-[acyl-carrier protein] reductase: yjdA, fabG, efpI, ytkK, QI003_19925, yvaG.
- (3R)-3-Hydroxyacyl-[acyl-carrier protein] <=> trans-2,3-Dehydroacyl-[acyl-carrier protein]. (3R)-3-Hydroxyacyl-[acyl-carrier protein] <=> trans-2,3-Dehydroacyl-[acyl-carrier protein] + H2O (R10208, EC 4.2.1.59). Catalysed by 3-hydroxyacyl-[acyl-carrier-protein] dehydratase: fabZ.
- UDP-N-acetylmuramoyl-L-alanine <=> UDP-N-acetylmuramoyl-L-alanyl-D-glutamate. ATP + UDP-N-acetylmuramoyl-L-alanine + D-Glutamate <=> ADP + Orthophosphate + UDP-N-acetylmuramoyl-L-alanyl-D-glutamate (R02783, EC 6.3.2.9). Catalysed by UDP-N-acetylmuramoylalanine--D-glutamate ligase: murD (QI003_08200).
- UDP-N-acetylmuramoyl-L-alanyl-gamma-D-glutamyl-L-lysine <=> UDPMurNAc(oyl-L-Ala-D-gamma-Glu-L-Lys-D-Ala-D-Ala). ATP + UDP-N-acetylmuramoyl-L-alanyl-gamma-D-glutamyl-L-lysine + D-Alanyl-D-alanine <=> ADP + Orthophosphate + UDPMurNAc(oyl-L-Ala-D-gamma-Glu-L-Lys-D-Ala-D-Ala) (R04573, EC 6.3.2.10). Catalysed by UDP-N-acetylmuramoyl-tripeptide--D-alanyl-D-alanine ligase: murF.
- UDPMurNAc(oyl-L-Ala-D-gamma-Glu-L-Lys-D-Ala-D-Ala) <=> MurAc(oyl-L-Ala-D-gamma-Glu-L-Lys-D-Ala-D-Ala)-diphospho-undecaprenol. UDPMurNAc(oyl-L-Ala-D-gamma-Glu-L-Lys-D-Ala-D-Ala) + di-trans,poly-cis-Undecaprenyl phosphate <=> UMP + MurAc(oyl-L-Ala-D-gamma-Glu-L-Lys-D-Ala-D-Ala)-diphospho-undecaprenol (R05629, EC 2.7.8.13). Catalysed by phospho-N-acetylmuramoyl-pentapeptide-transferase: mraY.
- MurAc(oyl-L-Ala-D-gamma-Glu-L-Lys-D-Ala-D-Ala)-diphospho-undecaprenol <=> Undecaprenyl-diphospho-N-acetylmuramoyl-(N-acetylglucosamine)-L-alanyl-gamma-D-glutamyl-L-lysyl-D-alanyl-D-alanine. MurAc(oyl-L-Ala-D-gamma-Glu-L-Lys-D-Ala-D-Ala)-diphospho-undecaprenol + UDP-N-acetyl-alpha-D-glucosamine <=> Undecaprenyl-diphospho-N-acetylmuramoyl-(N-acetylglucosamine)-L-alanyl-gamma-D-glutamyl-L-lysyl-D-alanyl-D-alanine + UDP (R05662, EC 2.4.1.227). Catalysed by UDP-N-acetylglucosamine--N-acetylmuramyl-(pentapeptide) pyrophosphoryl-undecaprenol N-acetylglucosamine transferase: murG.
- XTP <=> Xanthosine 5'-phosphate. XTP + H2O <=> Xanthosine 5'-phosphate + Diphosphate (R02720, EC 3.6.1.66). Catalysed by XTP/dITP diphosphohydrolase: rdgB.
- 5-Hydroxyindoleacetaldehyde <=> Serotonin. Serotonin + H2O + Oxygen <=> 5-Hydroxyindoleacetaldehyde + Ammonia + Hydrogen peroxide (R02908, EC 1.4.3.4). Catalysed by monoamine oxidase: QI003_10200, QI003_13630.
- Pantetheine <=> Pantetheine 4'-phosphate. ATP + Pantetheine <=> ADP + Pantetheine 4'-phosphate (R02971, EC 2.7.1.33). Catalysed by type I pantothenate kinase: coaA; type III pantothenate kinase: coaX.
- 3-Mercaptolactate <=> Mercaptopyruvate. 3-Mercaptolactate + NAD+ <=> Mercaptopyruvate + NADH + H+ (R03104, EC 1.1.1.27). Catalysed by L-lactate dehydrogenase: lctE.
- UDP-N-acetylmuramoyl-L-alanine <=> UDP-N-acetylmuramate. ATP + UDP-N-acetylmuramate + L-Alanine <=> ADP + Orthophosphate + UDP-N-acetylmuramoyl-L-alanine (R03193, EC 6.3.2.8). Catalysed by UDP-N-acetylmuramate--alanine ligase: murC (QI003_18105).
- O-Acetyl-L-homoserine <=> L-Cystathionine. O-Acetyl-L-homoserine + L-Cysteine <=> L-Cystathionine + Acetate (R03217, EC 2.5.1.48). Catalysed by cystathionine gamma-synthase: metI.
- 4-Trimethylammoniobutanal <=> 4-Trimethylammoniobutanoate. 4-Trimethylammoniobutanal + NAD+ + H2O <=> 4-Trimethylammoniobutanoate + NADH + H+ (R03283, EC 1.2.1.3). Catalysed by aldehyde dehydrogenase (NAD+): dhaS, ywdH, aldY, aldX.
- 3-Hydroxyphenylacetate <=> 3,4-Dihydroxyphenylacetate. 3-Hydroxyphenylacetate + Oxygen + NADH + H+ <=> 3,4-Dihydroxyphenylacetate + NAD+ + H2O (R03299, EC 1.14.14.9). Catalysed by 4-hydroxyphenylacetate 3-monooxygenase: hpaB.
- 2-Carboxy-2,5-dihydro-5-oxofuran-2-acetate <=> 2-Oxo-2,3-dihydrofuran-5-acetate. 2-Carboxy-2,5-dihydro-5-oxofuran-2-acetate <=> 2-Oxo-2,3-dihydrofuran-5-acetate + CO2 (R03470, EC 4.1.1.44). Catalysed by 4-carboxymuconolactone decarboxylase: QI003_22745.
- 2',3'-Cyclic AMP <=> 3'-AMP. 2',3'-Cyclic AMP + H2O <=> 3'-AMP (R03537, EC 3.1.4.16). Catalysed by 2',3'-cyclic-nucleotide 2'-phosphodiesterase / 3'-nucleotidase / 5'-nucleotidase: yfkN; 2',3'-cyclic-nucleotide 2'-phosphodiesterase: ymdB (QI003_09080), ymdB (QI003_12505).
- 3'-AMP <=> Adenosine. 3'-AMP + H2O <=> Adenosine + Orthophosphate (R01562, EC 3.1.3.6). Catalysed by 2',3'-cyclic-nucleotide 2'-phosphodiesterase / 3'-nucleotidase / 5'-nucleotidase: yfkN.
- 2',3'-Cyclic UMP <=> 3'-UMP. 2',3'-Cyclic UMP + H2O <=> 3'-UMP (R03538, EC 3.1.4.16). Catalysed by 2',3'-cyclic-nucleotide 2'-phosphodiesterase / 3'-nucleotidase / 5'-nucleotidase: yfkN; 2',3'-cyclic-nucleotide 2'-phosphodiesterase: ymdB.
- 3'-UMP <=> Uridine. 3'-UMP + H2O <=> Uridine + Orthophosphate (R01877, EC 3.1.3.6). Catalysed by 2',3'-cyclic-nucleotide 2'-phosphodiesterase / 3'-nucleotidase / 5'-nucleotidase: yfkN.
- Carbamate <=> Carbamoyl phosphate. ATP + Carbamate <=> ADP + Carbamoyl phosphate (R01395, EC 6.3.5.5). Catalysed by carbamoyl-phosphate synthase large subunit: carB; carbamoyl-phosphate synthase small subunit: carA, pyrAA.
- D-Allose 6-phosphate <=> D-Allulose 6-phosphate (R09030, EC 5.3.1.6). Catalysed by ribose 5-phosphate isomerase B: rpiB.
- L-Selenocysteine <=> L-Alanine + Hydrogen selenide. L-Selenocysteine + Reduced acceptor <=> Hydrogen selenide + L-Alanine + Acceptor (R03599, EC 4.4.1.16). Catalysed by cysteine desulfurase / selenocysteine lyase: sufS (QI003_19805).
- Aminoacetone <=> Methylglyoxal. Aminoacetone + H2O + Oxygen <=> Methylglyoxal + Ammonia + Hydrogen peroxide (R02529, EC 1.4.3.4). Catalysed by monoamine oxidase: QI003_10200, QI003_13630.
- Phylloquinone <=> Phylloquinol. Phylloquinone + NADH + H+ <=> Phylloquinol + NAD+ (R03816, EC 1.6.5.2). Catalysed by NAD(P)H dehydrogenase (quinone): yhcB.
- Glutaminyl-tRNA <=> L-Glutamyl-tRNA(Gln). Glutaminyl-tRNA + L-Glutamate + Orthophosphate + ADP <=> L-Glutamyl-tRNA(Gln) + L-Glutamine + ATP + H2O (R03905, EC 6.3.5.7). Catalysed by aspartyl-tRNA(Asn)/glutamyl-tRNA(Gln) amidotransferase subunit A: gatA (QI003_03735); aspartyl-tRNA(Asn)/glutamyl-tRNA(Gln) amidotransferase subunit B: gatB (QI003_03740); aspartyl-tRNA(Asn)/glutamyl-tRNA(Gln) amidotransferase subunit C: gatC (QI003_03730).
- L-Glutamyl-tRNA(Gln) <=> L-Glutamate. ATP + L-Glutamate + tRNA(Gln) <=> AMP + Diphosphate + L-Glutamyl-tRNA(Gln) (R03651, EC 6.1.1.24). Catalysed by nondiscriminating glutamyl-tRNA synthetase: gltX.
- 2',3'-Cyclic CMP <=> 3'-CMP. 2',3'-Cyclic CMP + H2O <=> 3'-CMP (R03929, EC 3.1.4.16). Catalysed by 2',3'-cyclic-nucleotide 2'-phosphodiesterase / 3'-nucleotidase / 5'-nucleotidase: yfkN; 2',3'-cyclic-nucleotide 2'-phosphodiesterase: ymdB.
- 3'-CMP <=> Cytidine. 3'-CMP + H2O <=> Cytidine + Orthophosphate (R02370, EC 3.1.3.6). Catalysed by 2',3'-cyclic-nucleotide 2'-phosphodiesterase / 3'-nucleotidase / 5'-nucleotidase: yfkN.
- alpha-D-Galactosyl-(1->4)-beta-D-galactosyl-(1->4)-beta-D-glucosyl-(1<->1)-ceramide <=> Lactosylceramide. alpha-D-Galactosyl-(1->4)-beta-D-galactosyl-(1->4)-beta-D-glucosyl-(1<->1)-ceramide + H2O <=> D-Galactose + Lactosylceramide (R03618, EC 3.2.1.22). Catalysed by alpha-galactosidase: melA.
- 2-Methylbut-2-enoyl-CoA <=> (S)-2-Methylbutanoyl-CoA. (S)-2-Methylbutanoyl-CoA + Acceptor <=> 2-Methylbut-2-enoyl-CoA + Reduced acceptor (R03172, EC 1.3.8.1). Catalysed by butyryl-CoA dehydrogenase: acdA.
- 5-Hydroxyindoleacetaldehyde <=> 5-Hydroxyindoleacetate. 5-Hydroxyindoleacetaldehyde + NAD+ + H2O <=> 5-Hydroxyindoleacetate + H+ + NADH (R04903, EC 1.2.1.3). Catalysed by aldehyde dehydrogenase (NAD+): dhaS, ywdH, aldY, aldX.
- 5-Hydroxykynurenamine <=> 4,6-Dihydroxyquinoline. 5-Hydroxykynurenamine + H2O + Oxygen <=> 4,6-Dihydroxyquinoline + Ammonia + Hydrogen peroxide + H2O (R04908, EC 1.4.3.4). Catalysed by monoamine oxidase: QI003_10200, QI003_13630.
- L-Selenocysteine <=> L-Selenocystathionine. O-Phosphorylhomoserine + L-Selenocysteine <=> L-Selenocystathionine + Orthophosphate (R04944, EC 2.5.1.48). Catalysed by cystathionine gamma-synthase: metI.
- L-Selenocystathionine <=> Selenohomocysteine. L-Selenocystathionine + H2O <=> Selenohomocysteine + Ammonia + Pyruvate (R04941, EC 4.4.1.13). Catalysed by cysteine-S-conjugate beta-lyase: metC; cysteine-S-conjugate beta-lyase: patB.
- Selenohomocysteine <=> L-Selenomethionine. Selenohomocysteine + 5-Methyltetrahydropteroyltri-L-glutamate <=> L-Selenomethionine + Tetrahydropteroyltri-L-glutamate (R09365, EC 2.1.1.13, 2.1.1.14). Catalysed by 5-methyltetrahydropteroyltriglutamate--homocysteine methyltransferase: metE; methionine synthase / methylenetetrahydrofolate reductase (NADH): samT.
- L-Selenomethionine <=> Selenomethionyl-tRNA(Met). ATP + L-Selenomethionine + tRNA(Met) <=> AMP + Diphosphate + Selenomethionyl-tRNA(Met) (R04773, EC 6.1.1.10). Catalysed by methionyl-tRNA synthetase: metG (QI003_00250).
- L-Selenocysteine <=> L-Selenocystathionine. O-Succinyl-L-homoserine + L-Selenocysteine <=> L-Selenocystathionine + Succinate (R04946, EC 2.5.1.48). Catalysed by cystathionine gamma-synthase: metI.
- 2',3'-Cyclic GMP <=> Guanosine 3'-phosphate. 2',3'-Cyclic GMP + H2O <=> Guanosine 3'-phosphate (R05135, EC 3.1.4.16). Catalysed by 2',3'-cyclic-nucleotide 2'-phosphodiesterase / 3'-nucleotidase / 5'-nucleotidase: yfkN; 2',3'-cyclic-nucleotide 2'-phosphodiesterase: ymdB.
- Guanosine 3'-phosphate <=> Guanosine. Guanosine 3'-phosphate + H2O <=> Guanosine + Orthophosphate (R02148, EC 3.1.3.6). Catalysed by 2',3'-cyclic-nucleotide 2'-phosphodiesterase / 3'-nucleotidase / 5'-nucleotidase: yfkN.
- trans-3-Chloroacrylic acid <=> trans-3-Chloroallyl aldehyde. trans-3-Chloroallyl aldehyde + H2O <=> trans-3-Chloroacrylic acid + 2 H+ (R05237, EC 1.2.1.3). Catalysed by aldehyde dehydrogenase (NAD+): dhaS, ywdH, aldY, aldX.
- trans-3-Chloroallyl aldehyde <=> trans-3-Chloro-2-propene-1-ol. trans-3-Chloro-2-propene-1-ol + NAD+ <=> trans-3-Chloroallyl aldehyde + NADH + H+ (R05233, EC 1.1.1.1). Catalysed by S-(hydroxymethyl)glutathione dehydrogenase / alcohol dehydrogenase: adhB.
- cis-3-Chloroacrylic acid <=> cis-3-Chloroallyl aldehyde. cis-3-Chloroallyl aldehyde + H2O <=> cis-3-Chloroacrylic acid + 2 H+ (R05238, EC 1.2.1.3). Catalysed by aldehyde dehydrogenase (NAD+): dhaS, ywdH, aldY, aldX.
- cis-3-Chloroallyl aldehyde <=> cis-3-Chloro-2-propene-1-ol. cis-3-Chloro-2-propene-1-ol + NAD+ <=> cis-3-Chloroallyl aldehyde + NADH + H+ (R05234, EC 1.1.1.1). Catalysed by S-(hydroxymethyl)glutathione dehydrogenase / alcohol dehydrogenase: adhB.
- Chloroacetic acid <=> Chloroacetaldehyde. Chloroacetaldehyde + NAD+ + H2O <=> Chloroacetic acid + NADH + H+ (R05286, EC 1.2.1.3). Catalysed by aldehyde dehydrogenase (NAD+): dhaS, ywdH, aldY, aldX.
- Chloroacetic acid <=> Glycolate. Chloroacetic acid + H2O <=> Glycolate + Hydrochloric acid (R05287, EC 3.8.1.2). Catalysed by 2-haloacid dehalogenase: pynN (QI003_04050).
- 4-Chlorocatechol <=> 5-Chloro-2-hydroxymuconic semialdehyde. 4-Chlorocatechol + Oxygen <=> 5-Chloro-2-hydroxymuconic semialdehyde (R05406, EC 1.13.11.2). Catalysed by catechol 2,3-dioxygenase: catE.
- D-Galactarate <=> 5-Dehydro-4-deoxy-D-glucarate. D-Galactarate <=> 5-Dehydro-4-deoxy-D-glucarate + H2O (R05608, EC 4.2.1.42). Catalysed by galactarate dehydratase: garD (QI003_01475).
- (R,R)-Tartaric acid <=> 2-Hydroxy-3-oxosuccinate. (R,R)-Tartaric acid + NAD+ <=> 2-Hydroxy-3-oxosuccinate + NADH + H+ (R06180, EC 1.1.1.93). Catalysed by tartrate dehydrogenase/decarboxylase / D-malate dehydrogenase: ycsA.
- (R)-Lipoate <=> Lipoyl-AMP. ATP + (R)-Lipoate <=> Diphosphate + Lipoyl-AMP (R07770, EC 6.3.1.20). Catalysed by lipoate---protein ligase: lplJ.
- 1D-chiro-Inositol <=> 1-Keto-D-chiro-inositol. 1D-chiro-Inositol + NAD+ <=> 1-Keto-D-chiro-inositol + NADH + H+ (R09951, EC 1.1.1.369). Catalysed by myo-inositol 2-dehydrogenase / D-chiro-inositol 1-dehydrogenase: iolG.
- 1-Keto-D-chiro-inositol <=> 2,4,6/3,5-Pentahydroxycyclohexanone (R09952, EC 5.3.99.11). Catalysed by 2-keto-myo-inositol isomerase: iolI (QI003_23400).
- scyllo-Inositol <=> 2,4,6/3,5-Pentahydroxycyclohexanone. scyllo-Inositol + NAD+ <=> 2,4,6/3,5-Pentahydroxycyclohexanone + NADH + H+ (R09953, EC 1.1.1.370). Catalysed by scyllo-inositol 2-dehydrogenase (NAD+): iolX (QI003_05855).
- scyllo-Inositol <=> 2,4,6/3,5-Pentahydroxycyclohexanone. scyllo-Inositol + NADP+ <=> 2,4,6/3,5-Pentahydroxycyclohexanone + NADPH + H+ (R09954, EC 1.1.1.-). Catalysed by scyllo-inositol 2-dehydrogenase (NADP+): iolU (QI003_18925).
- (S)-2-Aminobutanoate <=> 2-Oxobutanoate. (S)-2-Aminobutanoate + 2-Oxoglutarate <=> 2-Oxobutanoate + L-Glutamate (R10991, EC 2.6.1.42). Catalysed by branched-chain amino acid aminotransferase: ilvE, ilvK.
- (R)-Lipoate <=> Enzyme N6-(lipoyl)lysine. ATP + (R)-Lipoate + [Lipoyl-carrier protein]-L-lysine <=> Protein N6-(lipoyl)lysine + AMP + Diphosphate (R11143, EC 6.3.1.20). Catalysed by lipoate---protein ligase: lplJ.
- Isomaltose <=> D-Glucose. Isomaltose + H2O <=> alpha-D-Glucose + D-Glucose (R01718, EC 3.2.1.10). Catalysed by oligo-1,6-glucosidase: ycdG, malL.
- Oxamate <=> Oxalate. Oxamate + H2O <=> Oxalate + Ammonia (R11617, EC 3.5.1.126). Catalysed by oxamate amidohydrolase: ggt.
- Acyl-[acyl-carrier protein] <=> Acyl phosphate. Acyl-[acyl-carrier protein] + Orthophosphate <=> Acyl phosphate + Acyl-carrier protein (R12240, EC 2.3.1.274). Catalysed by phosphate acyltransferase: plsX (QI003_08545), plsX (QI003_11970).
- (R)-Lipoate <=> Lipoylprotein. ATP + (R)-Lipoate + Glycine cleavage system H <=> Lipoylprotein + AMP + Diphosphate (R12433, EC 6.3.1.20). Catalysed by lipoate---protein ligase: lplJ.
- Dihydrolipoate <=> Dihydrolipoyl-AMP. ATP + Dihydrolipoate <=> Dihydrolipoyl-AMP + Diphosphate (R12434). Catalysed by lipoate---protein ligase: lplJ.
- Acyl-[acyl-carrier protein] + Malonyl-[acyl-carrier protein] <=> 3-Oxoacyl-[acyl-carrier protein] + CO2 + Acyl-carrier protein (R02768, EC 2.3.1.179). Catalysed by 3-oxoacyl-[acyl-carrier-protein] synthase II: fabF.

[Other genes on the map]
- atpB (QI003_21930): F0F1 ATP synthase subunit A [K02108]
- atpF (QI003_21920): F0F1 ATP synthase subunit B [K02109]
- atpE (QI003_21925): F0F1 ATP synthase subunit C [K02110]
- atpA (QI003_21910): F0F1 ATP synthase subunit alpha [K02111; EC 7.1.2.2, 7.2.2.1]
- atpD (QI003_21900): F0F1 ATP synthase subunit beta [K02112; EC 7.1.2.2, 7.2.2.1]
- atpH (QI003_21915): F0F1 ATP synthase subunit delta [K02113]
- atpC (QI003_21895): F0F1 ATP synthase subunit epsilon [K02114]
- atpG (QI003_21905): ATP synthase F1 subunit gamma [K02115]
- ctaD (QI003_08045): cytochrome c oxidase subunit I [K02274; EC 7.1.1.9]
- coxB (QI003_08040): cytochrome c oxidase subunit II [K02275; EC 7.1.1.9]
- ctaE (QI003_08050): cytochrome c oxidase subunit III [K02276; EC 7.1.1.9]
- ctaF (QI003_08055): cytochrome c oxidase subunit IVB [K02277; EC 7.1.1.9]
- nagB (QI003_01400): glucosamine-6-phosphate deaminase [K02564; EC 3.5.99.6]
- nagB (QI003_20985): glucosamine-6-phosphate deaminase [K02564; EC 3.5.99.6]
- ndh (QI003_06625): NAD(P)/FAD-dependent oxidoreductase [K03885; EC 1.6.5.9]
- yumB (QI003_19415): NAD(P)/FAD-dependent oxidoreductase [K03885; EC 1.6.5.9]
- yutJ (QI003_19465): NAD(P)/FAD-dependent oxidoreductase [K03885; EC 1.6.5.9]
- QI003_11200: ubiquinol-cytochrome c reductase iron-sulfur subunit [K03886; EC 7.1.1.8]
- QI003_14630: ubiquinol-cytochrome c reductase iron-sulfur subunit [K03886; EC 7.1.1.8]
- qcrB (QI003_11195): menaquinol-cytochrome c reductase cytochrome b subunit [K03887; EC 7.1.1.8]
- qcrB (QI003_14625): menaquinol-cytochrome c reductase cytochrome b subunit [K03887; EC 7.1.1.8]
- QI003_11190: c-type cytochrome [K03888; EC 7.1.1.8]
- QI003_14620: c-type cytochrome [K03888; EC 7.1.1.8]
- QI003_11080: PBP1A family penicillin-binding protein [K05366; EC 2.4.99.28, 3.4.16.4]
- QI003_14510: PBP1A family penicillin-binding protein [K05366; EC 2.4.99.28, 3.4.16.4]
- dacA (QI003_00075): D-alanyl-D-alanine carboxypeptidase [K07258; EC 3.4.16.4]
- dacB (QI003_11520): D-alanyl-D-alanine carboxypeptidase DacB [K07258; EC 3.4.16.4]
- dacF (QI003_11660): D-alanyl-D-alanine carboxypeptidase DacF [K07258; EC 3.4.16.4]
- dacB (QI003_14950): D-alanyl-D-alanine carboxypeptidase DacB [K07258; EC 3.4.16.4]
- dacF (QI003_15090): D-alanyl-D-alanine carboxypeptidase DacF [K07258; EC 3.4.16.4]
- dacB (QI003_09930): D-alanyl-D-alanine carboxypeptidase/D-alanyl-D-alanine-endopeptidase [K07259; EC 3.4.16.4, 3.4.21.-]
- dacB (QI003_13355): D-alanyl-D-alanine carboxypeptidase/D-alanyl-D-alanine-endopeptidase [K07259; EC 3.4.16.4, 3.4.21.-]
- ldcB (QI003_10610): LD-carboxypeptidase LdcB [K07260; EC 3.4.17.14]
- ldcB (QI003_14040): LD-carboxypeptidase LdcB [K07260; EC 3.4.17.14]
- spoVD (QI003_08185): stage V sporulation protein D [K08384]
- pbpB (QI003_08180): penicillin-binding protein 2B [K08724]
- pbpF (QI003_05510): transglycosylase domain-containing protein [K12555; EC 2.4.99.28, 3.4.16.4]
- pbpD (QI003_19110): transglycosylase domain-containing protein [K18770; EC 2.4.99.28, 3.4.16.4]
- pbpG (QI003_22260): transglycosylase domain-containing protein [K21464; EC 2.4.99.28, 3.4.16.4]
- pbpA (QI003_15895): penicillin-binding protein 2A [K21465]
- pbpH (QI003_07580): penicillin-binding protein 2 [K21466]
- amiE (QI003_01080): N-acetylmuramoyl-L-alanine amidase [K21469; EC 3.4.16.4]

[Modules complete in this genome]
- Valine/isoleucine biosynthesis, pyruvate => valine / 2-oxobutanoate => isoleucine (M00019)
- Serine biosynthesis, glycerate-3P => serine (M00020)
- Cysteine biosynthesis, serine => cysteine (M00021)
- Shikimate pathway, phosphoenolpyruvate + erythrose-4P => chorismate (M00022)
- Riboflavin biosynthesis, plants and bacteria, GTP => riboflavin/FMN/FAD (M00125)
- Tetrahydrofolate biosynthesis, GTP => THF (M00126)
- C10-C20 isoprenoid biosynthesis, bacteria (M00364)
- Histidine biosynthesis, PRPP => histidine (M00026)
- Ornithine biosynthesis, glutamate => ornithine (M00028)
- De novo purine biosynthesis, PRPP + glutamine => IMP (M00048)
- Adenine ribonucleotide biosynthesis, IMP => ADP,ATP (M00049)
- Guanine ribonucleotide biosynthesis, IMP => GDP,GTP (M00050)
- Pyrimidine ribonucleotide biosynthesis, UMP => UDP/UTP,CDP/CTP (M00052)
- Deoxyribonucleotide biosynthesis, ADP/GDP/CDP/UDP => dATP/dGTP/dCTP/dUTP (M00053)
- Methionine salvage pathway (M00034)
- beta-Oxidation, acyl-CoA synthesis (M00086)
- Polyamine biosynthesis, arginine => agmatine => putrescine => spermidine (M00133)
- GABA biosynthesis, eukaryotes, putrescine => GABA (M00135)
- Formaldehyde assimilation, ribulose monophosphate pathway (M00345)
- Histidine degradation, histidine => N-formiminoglutamate => glutamate (M00045)
- Citrate cycle, first carbon oxidation, oxaloacetate => 2-oxoglutarate (M00010)
- Citrate cycle, second carbon oxidation, 2-oxoglutarate => oxaloacetate (M00011)
- Glycolysis, core module involving three-carbon compounds (M00002)
- Gluconeogenesis, oxaloacetate => fructose-6P (M00003)
- Pentose phosphate pathway (Pentose phosphate cycle) (M00004)
- PRPP biosynthesis, ribose-5P => PRPP (M00005)
- Pentose phosphate pathway, oxidative phase, glucose-6P => ribulose-5P (M00006)
- Glycolysis (Embden-Meyerhof pathway), glucose => pyruvate (M00001)
- NAD biosynthesis, aspartate => quinolinate => NAD (M00115)
- Menaquinone biosynthesis, chorismate (+ polyprenyl-PP) => menaquinol (M00116)
- Pantothenate biosynthesis, valine/L-aspartate => pantothenate (M00119)
- Lysine biosynthesis, acetyl-DAP pathway, aspartate => lysine (M00525)
- Pentose phosphate pathway, non-oxidative phase, fructose-6P => ribose-5P (M00007)
- Citrate cycle (TCA cycle, Krebs cycle) (M00009)
- Proline biosynthesis, glutamate => proline (M00015)
- Methionine biosynthesis, aspartate => homoserine => methionine (M00017)
- Threonine biosynthesis, aspartate => homoserine => threonine (M00018)
- Coenzyme A biosynthesis, pantothenate => CoA (M00120)
- Biotin biosynthesis, pimeloyl-ACP/CoA => biotin (M00123)
- C5 isoprenoid biosynthesis, non-mevalonate pathway (M00096)
- Assimilatory sulfate reduction, sulfate => H2S (M00176)
- Cytochrome bc1 complex respiratory unit (M00151)
- Cytochrome c oxidase, prokaryotes (M00155)
- UDP-Glc biosynthesis, Glc => UDP-Glc (M00549)
- Betaine biosynthesis, choline => betaine (M00555)
- Glycine cleavage system (M00621)
- Galactose degradation, Leloir pathway, galactose => alpha-D-glucose-1P (M00632)
- Cytochrome aa3-600 menaquinol oxidase (M00416)
- Assimilatory nitrate reduction, nitrate => ammonia (M00531)
- UDP-Gal biosynthesis, Gal => UDP-Gal (M00554)
- Isoleucine biosynthesis, threonine => 2-oxobutanoate => isoleucine (M00570)
- Galacturonate degradation, bacteria, galacturonate => pyruvate + glyceraldehyde-3P (M00631)
- F-type ATPase, prokaryotes and chloroplasts (M00157)
- Biotin biosynthesis, BioI pathway, long-chain-acyl-ACP => pimeloyl-ACP => biotin (M00573)
- Biotin biosynthesis, BioW pathway, pimelate => pimeloyl-CoA => biotin (M00577)
- Phosphate acetyltransferase-acetate kinase pathway, acetyl-CoA => acetate (M00579)
- Leucine biosynthesis, 2-oxoisovalerate => 2-oxoisocaproate (M00432)
- Fatty acid biosynthesis, initiation (M00082)
- Fatty acid biosynthesis, elongation (M00083)
- Pyruvate oxidation, pyruvate => acetyl-CoA (M00307)
- Cysteine biosynthesis, methionine => cysteine (M00609)
- Phosphatidylethanolamine (PE) biosynthesis, PA => PS => PE (M00093)
- Arginine biosynthesis, ornithine => arginine (M00844)
- Siroheme biosynthesis, glutamyl-tRNA => siroheme (M00846)
- dTDP-L-Rha biosynthesis, Glc-1P => dTDP-L-Rha (M00793)
- Bacilysin biosynthesis, prephenate => bacilysin (M00787)
- Glycogen biosynthesis, glucose-1P => glycogen/starch (M00854)
- Lipoic acid biosynthesis, animals and bacteria, octanoyl-ACP => dihydrolipoyl-H => dihydrolipoyl-E2 (M00883)
- Molybdenum cofactor biosynthesis, GTP => molybdenum cofactor (M00880)
- Pyrimidine deoxyribonucleotide biosynthesis, UDP => dTTP (M00938)
- Proline degradation, proline => glutamate (M00970)
- Proline metabolism (M00972)
- Guanine ribonucleotide degradation, GMP => Urate (M00959)
- Heme biosynthesis, bacteria, glutamyl-tRNA => coproporphyrin III => heme (M00926)
- UDP-GlcNAc biosynthesis, prokaryotes, Fru-6P => UDP-GlcNAc (M00909)
- Adenine ribonucleotide degradation, AMP => Urate (M00958)
- Pyridoxal phosphate biosynthesis, R5P + glyceraldehyde-3P + glutamine => pyridoxal-P (M00916)
- Thiamine salvage pathway, HMP/HET => TMP (M00899)
- Thiamine biosynthesis, prokaryotes, AIR (+ DXP/glycine) => TMP/TPP (M00895)
- UDP-MurNAc biosynthesis, Fru-6P => UDP-MurNAc (M00995)
- PreQ1 biosynthesis, GTP => 7-Aminomethyl-7-deazaguanine (M00988)
- Methylcitrate cycle (M00982)

[Related pathways]
- Glycolysis / Gluconeogenesis; Citrate cycle (TCA cycle); Pentose phosphate pathway; Pentose and glucuronate interconversions; Fructose and mannose metabolism; Galactose metabolism; Ascorbate and aldarate metabolism; Fatty acid biosynthesis; Fatty acid degradation; Ubiquinone and other terpenoid-quinone biosynthesis; Oxidative phosphorylation; Arginine biosynthesis; Purine metabolism; Pyrimidine metabolism; Alanine, aspartate and glutamate metabolism; Glycine, serine and threonine metabolism; Monobactam biosynthesis; Cysteine and methionine metabolism; Valine, leucine and isoleucine degradation; Valine, leucine and isoleucine biosynthesis; Lysine biosynthesis; Lysine degradation; Penicillin and cephalosporin biosynthesis; Arginine and proline metabolism; Carbapenem biosynthesis; Histidine metabolism; Tyrosine metabolism; Phenylalanine metabolism; Chlorocyclohexane and chlorobenzene degradation; Benzoate degradation; Tryptophan metabolism; Phenylalanine, tyrosine and tryptophan biosynthesis; Novobiocin biosynthesis; beta-Alanine metabolism; Taurine and hypotaurine metabolism; Selenocompound metabolism; Cyanoamino acid metabolism; D-Amino acid metabolism; Glutathione metabolism; Starch and sucrose metabolism; Other glycan degradation; Amino sugar and nucleotide sugar metabolism; Streptomycin biosynthesis; Polyketide sugar unit biosynthesis; Acarbose and validamycin biosynthesis; O-Antigen nucleotide sugar biosynthesis; O-Antigen repeat unit biosynthesis; Exopolysaccharide biosynthesis; Peptidoglycan biosynthesis; Teichoic acid biosynthesis; Glycerolipid metabolism; Inositol phosphate metabolism; Glycerophospholipid metabolism; alpha-Linolenic acid metabolism; Sphingolipid metabolism; Pyruvate metabolism; Xylene degradation; Chloroalkane and chloroalkene degradation; Naphthalene degradation; Aminobenzoate degradation; Glyoxylate and dicarboxylate metabolism; Propanoate metabolism; Butanoate metabolism; C5-Branched dibasic acid metabolism; One carbon pool by folate; Methane metabolism; Carbon fixation by Calvin cycle; Other carbon fixation pathways; Thiamine metabolism; Riboflavin metabolism; Vitamin B6 metabolism; Nicotinate and nicotinamide metabolism; Pantothenate and CoA biosynthesis; Biotin metabolism; Lipoic acid metabolism; Folate biosynthesis; Porphyrin metabolism; Terpenoid backbone biosynthesis; Pinene, camphor and geraniol degradation; Nitrogen metabolism; Sulfur metabolism; Biosynthesis of various antibiotics; Biosynthesis of various plant secondary metabolites; Biosynthesis of siderophore group nonribosomal peptides
